One subsystem of allOutput (diCenzo-GC/S_meliloti_pSymA_swapping), a genome-scale metabolic model of an organism or community that the file does not name: 21 reactions and 35 genes.
The model file names no subsystems; reactions are grouped by the subsystem or pathway that their identifiers have in BiGG, VMH, KEGG or MetaCyc, so a group may be only a fragment of its pathway.

1. ATP:D-ribose 5-phosphotransferase, EC 2.7.1.15
   ATP + D-Ribose <=> ADP + ribose-5-phosphate  (cytosol)
   Genes: smc01103 or (smc01103)

2. ATP:D-ribose-5-phosphate pyrophosphotransferase, EC 2.7.6.1
   ATP + ribose-5-phosphate <=> AMP + PRPP  (cytosol)
   Genes: smc02686 or (smc02686)

3. D-Ribose-5-phosphate ketol-isomerase, EC 5.3.1.6
   ribose-5-phosphate <=> D-Ribulose5-phosphate  (cytosol)
   Genes: ((smc01613 or Annotated_BL225C.CDS.13014) or smc00152) or (((smc01613) or smc00152))

4. D-Ribulose-5-phosphate 3-epimerase, EC 5.1.3.1
   D-Ribulose5-phosphate <=> D-Xylulose5-phosphate  (cytosol)
   Genes: (smc00511 or Annotated_BL225C.CDS.13184) or ((smc00511))

5. D-Xylulose 5-phosphate D-glyceraldehyde-3-phosphate-lyase, EC 4.1.2.22, 4.1.2.9
   H+ + Phosphate + D-Xylulose5-phosphate => H2O + Acetylphosphate + Glyceraldehyde3-phosphate  (cytosol)
   Genes: (smc04146) or ((smc04146) or (Annotated_BL225C.CDS.11287))

6. 2-Deoxy-D-ribose-5-phosphate acetaldehyde-lyase, EC 4.1.2.4
   deoxyribose-5-phosphate <=> Acetaldehyde + Glyceraldehyde3-phosphate  (cytosol)
   Genes: (smc02333 or Annotated_BL225C.CDS.12588) or ((smc02333))

7. Sedoheptulose-7-phosphate:D-glyceraldehyde-3-phosphate, EC 2.2.1.1
   Glyceraldehyde3-phosphate + Sedoheptulose7-phosphate <=> ribose-5-phosphate + D-Xylulose5-phosphate  (cytosol)
   Genes: ((smc03978 or Annotated_BL225C.CDS.13179 or smc02342) or smc00269 or smc00270) or (((smc03978 or smc02342) or smc00269 or smc00270))

8. D-Ribose 1,5-phosphomutase, EC 5.4.2.2, 5.4.2.7
   Ribose 1-phosphate <=> ribose-5-phosphate  (cytosol)
   Genes: smc04119 or (smc04119)

9. Sedoheptulose-7-phosphate:D-glyceraldehyde-3-phosphate, EC 2.2.1.2
   Glyceraldehyde3-phosphate + Sedoheptulose7-phosphate <=> D-fructose-6-phosphate + D-Erythrose4-phosphate  (cytosol)
   Genes: smc02495 or (smc02495)

10. 2-dehydro-3-deoxy-D-gluconate-6-phosphate, EC 4.1.2.-, 4.1.2.14
   2-Keto-3-deoxy-6-phosphogluconate <=> Pyruvate + Glyceraldehyde3-phosphate  (cytosol)
   Genes: (smc02043 or smc03153) or ((smc02043 or smc03153))

11. D-Glucono-1,5-lactone lactonohydrolase, EC 3.1.1.17
   H2O + Gluconolactone => H+ + GLCN  (cytosol)
   Genes: Annotated_BL225C.CDS.11041 or Annotated_BL225C.CDS.12938

12. D-gluconate hydro-lyase, EC 4.2.1.140, 4.2.1.39
   GLCN => H2O + 2-keto-3-deoxygluconate  (cytosol)
   Genes: Annotated_BL225C.CDS.10965 or Annotated_BL225C.CDS.12886

13. ATP:2-dehydro-3-deoxy-D-gluconate 6-phosphotransferase, EC 2.7.1.178, 2.7.1.45
   ATP + 2-keto-3-deoxygluconate <=> ADP + 2-Keto-3-deoxy-6-phosphogluconate  (cytosol)
   Genes: smc01531 or (smc01531)

14. ATP:D-Gluconate 6-phosphotransferase, EC 2.7.1.12
   ATP + GLCN <=> ADP + 6-Phospho-D-gluconate  (cytosol)
   Genes: Annotated_BL225C.CDS.12689 or Annotated_BL225C.CDS.12464

15. 6-Phospho-D-gluconate:NADP+ 2-oxidoreductase (decarboxylating), EC 1.1.1.351, 1.1.1.44
   NADP + 6-Phospho-D-gluconate => NADPH + CO2 + D-Ribulose5-phosphate  (cytosol)
   Genes: smc04262 or (smc04262)

16. 6-Phospho-D-gluconate hydro-lyase, EC 4.2.1.12
   6-Phospho-D-gluconate => H2O + 2-Keto-3-deoxy-6-phosphogluconate  (cytosol)
   Genes: (smc03068 or Annotated_BL225C.CDS.11065) or ((smc03068))

17. D-Gluconate:(acceptor) 2-oxidoreductase, EC 1.1.99.3
   FAD + GLCN <=> FADH2 + 2-Dehydro-D-gluconate  (cytosol)
   Genes: Annotated_BL225C.CDS.11401 or Annotated_BL225C.CDS.11402

18. beta-D-Glucose-6-phosphate:NADP+ 1-oxoreductase, EC 1.1.1.49
   NADP + beta-D-Glucose 6-phosphate <=> NADPH + H+ + 6-phospho-D-glucono-1-5-lactone  (cytosol)
   Genes: smc03070 or (smc03070)

19. 6-Phospho-D-glucono-1,5-lactone lactonohydrolase, EC 3.1.1.31
   H2O + 6-phospho-D-glucono-1-5-lactone => H+ + 6-Phospho-D-gluconate  (cytosol)
   Genes: smc03069 or (smc03069)

20. 2-Deoxy-D-ribose 1-phosphate 1,5-phosphomutase, EC 5.4.2.7
   deoxyribose-1-phosphate <=> deoxyribose-5-phosphate  (cytosol)
   Genes: smc04119 or (smc04119)

21. Deoxyribokinase, EC 2.7.1.15
   ADP + deoxyribose-5-phosphate <=> ATP + Thyminose  (cytosol)
   Genes: smc04124 or (smc04124)

Subsystem: Pentose phosphate pathway